Cardiolipin Biosynthesis CL(13:0/14:0/i-15:0/22:0) (SMP0303757)

Organism: Mus musculus
Category: Metabolite Pathway / Metabolic

Summary:
Cardiolipin (CL) is an important component of the inner mitochondrial membrane where it constitutes about 20% of the total lipid composition. It is essential for the optimal function of numerous enzymes that are involved in mitochondrial energy metabolism (Wikipedia). Cardiolipin biosynthesis occurs mainly in the mitochondria, but there also exists an alternative synthesis route for CDP-diacylglycerol that takes place in the endoplasmic reticulum. This second route may supplement this pathway. All membrane-localized enzymes are coloured dark green in the image. First, dihydroxyacetone phosphate (or glycerone phosphate) from glycolysis is used by the cytosolic enzyme glycerol-3-phosphate dehydrogenase [NAD(+)] to synthesize sn-glycerol 3-phosphate. Second, the mitochondrial outer membrane enzyme glycerol-3-phosphate acyltransferase esterifies an acyl-group to the sn-1 position of sn-glycerol 3-phosphate to form 1-acyl-sn-glycerol 3-phosphate (lysophosphatidic acid or LPA). Third, the enzyme 1-acyl-sn-glycerol-3-phosphate acyltransferase converts LPA into phosphatidic acid (PA or 1,2-diacyl-sn-glycerol 3-phosphate) by esterifying an acyl-group to the sn-2 position of the glycerol backbone. PA is then transferred to the inner mitochondrial membrane to continue cardiolipin synthesis. Fourth, magnesium-dependent phosphatidate cytidylyltransferase catalyzes the conversion of PA into CDP-diacylglycerol. Fifth, CDP-diacylglycerol--glycerol-3-phosphate 3-phosphatidyltransferase synthesizes phosphatidylglycerophosphate (PGP). Sixth, phosphatidylglycerophosphatase and protein-tyrosine phosphatase dephosphorylates PGP to form phosphatidylglycerol (PG). Last, cardiolipin synthase catalyzes the synthesis of cardiolipin by transferring a phosphatidyl group from a second CDP-diacylglycerol to PG. It requires a divalent metal cation cofactor.

References:
PMID 3027100, PMID 3755721, PMID 3015943, PMID 1721057, PMID 16682971, PMID 16141072